One subsystem of AGORA2 Staphylococcus aureus M0177, a genome-scale metabolic model of Staphylococcus aureus M0177, version 2.01: 3 reactions and 1 gene.

1. salicylate,NADH:oxygen oxidoreductase, EC 1.14.13.1
   4-Hydroxymethylsalicylate + 2 H+ + NADH + O2 -> 4-Hydroxymethylcatechol + CO2 + H2O + NAD+  (cytosol)
   Genes: UG9_RS13175
   MetaNetX MNXR74932

2. salicylate,NADH:oxygen oxidoreductase, EC 1.14.13.1
   2 H+ + m-Cresotic acid + NADH + O2 -> 4-Methylcatechol + CO2 + H2O + NAD+  (cytosol)
   Genes: UG9_RS13175
   MetaNetX MNXR60327

3. salicylate,NADH:oxygen oxidoreductase, EC 1.14.13.1
   3-Methylsalicylate + 2 H+ + NADH + O2 -> 3-Methylcatechol + CO2 + H2O + NAD+  (cytosol)
   Genes: UG9_RS13175
   MetaNetX MNXR60320

Subsystem: Naphthalene degradation